m9-EX_glc__D_e10.0Context_Model (extrevaro/e-merlin): Oxidative Phosphorylation
Organism: Escherichia coli str. K-12 substr. MG1655
34 reactions and 84 genes.
The model file names no subsystems; reactions are grouped by the subsystem or pathway that their identifiers have in BiGG, VMH, KEGG or MetaCyc, so a group may be only a fragment of its pathway.

1. ATP synthase (four protons for one ATP) (periplasm), EC 3.6.3.14
   ADP C10H12N5O10P2 [cytosol] + 4 H+ [periplasm] + Phosphate [cytosol] <=> ATP C10H12N5O13P3 [cytosol] + H2O [cytosol] + 3 H+ [cytosol]
   Genes: (atpC [b3731] and atpD [b3732] and atpG [b3733] and atpA [b3734] and atpH [b3735] and atpF [b3736] and atpE [b3737] and atpB [b3738]) or (atpC [b3731] and atpD [b3732] and atpG [b3733] and atpA [b3734] and atpH [b3735] and atpF [b3736] and atpE [b3737] and atpB [b3738] and atpI [b3739])

2. Carnitine-CoA racemase, EC 5.1.1
   L-Carnitinyl-CoA <=> D-carnitinyl-CoA  (cytosol)
   Genes: caiD [b0036]

3. Carnityl-CoA dehydratse, EC 4.2.1.149
   L-Carnitinyl-CoA <=> Crotonobetainyl-CoA + H2O  (cytosol)
   Genes: caiD [b0036]

4. Cytochrome oxidase bd (ubiquinol-8: 2 protons) (periplasm)
   2 H+ [cytosol] + 0.5 O2 [cytosol] + Ubiquinol-8 [cytosol] => H2O [cytosol] + 2 H+ [periplasm] + Ubiquinone-8 [cytosol]
   Genes: (cydA [b0733] and cydB [b0734]) or (appC [b0978] and appB [b0979])

5. Cytochrome oxidase bo3 (ubiquinol-8: 4 protons) (periplasm)
   4 H+ [cytosol] + 0.5 O2 [cytosol] + Ubiquinol-8 [cytosol] => H2O [cytosol] + 4 H+ [periplasm] + Ubiquinone-8 [cytosol]
   Genes: cyoD [b0429] and cyoC [b0430] and cyoB [b0431] and cyoA [b0432]

6. Formate dehydrogenase (quinone-8) (periplasm)
   Formate [periplasm] + 2 H+ [cytosol] + Ubiquinone-8 [cytosol] => CO2 [periplasm] + H+ [periplasm] + Ubiquinol-8 [cytosol]
   Genes: (fdnG [b1474] and fdnH [b1475] and fdnI [b1476]) or (fdoI [b3892] and fdoH [b3893] and fdoG [b3894])

7. Glucose dehydrogenase (ubiquinone-8 as acceptor) (periplasm)
   D-Glucose [periplasm] + H2O [periplasm] + Ubiquinone-8 [cytosol] => D-Gluconate [periplasm] + H+ [periplasm] + Ubiquinol-8 [cytosol]
   Genes: gcd [b0124] or yliI [b0837]

8. Hydrogenase (ubiquinone-8: 2 protons) (periplasm)
   Hydrogen [cytosol] + 2 H+ [cytosol] + Ubiquinone-8 [cytosol] => 2 H+ [periplasm] + Ubiquinol-8 [cytosol]
   Genes: (hyaA [b0972] and hyaB [b0973] and hyaC [b0974]) or (hybC [b2994] and hybB [b2995] and hybA [b2996] and hybO [b2997]) or (hycG [b2719] and hycF [b2720] and hycE [b2721] and hycD [b2722] and hycC [b2723] and hycB [b2724])

9. D-lactate dehydrogenase
   D-Lactate + Ubiquinone-8 => Pyruvate + Ubiquinol-8  (cytosol)
   Genes: dld [b2133]

10. NADH dehydrogenase (ubiquinone-8 & 3 protons) (periplasm), EC 1.6.5.3
   4 H+ [cytosol] + NADH [cytosol] + Ubiquinone-8 [cytosol] => 3 H+ [periplasm] + NAD+ [cytosol] + Ubiquinol-8 [cytosol]
   Genes: nuoN [b2276] and nuoM [b2277] and nuoL [b2278] and nuoK [b2279] and nuoJ [b2280] and nuoI [b2281] and nuoH [b2282] and nuoG [b2283] and nuoF [b2284] and nuoE [b2285] and nuoC [b2286] and nuoB [b2287] and nuoA [b2288]

11. NADH dehydrogenase (ubiquinone-8 )
   H+ + NADH + Ubiquinone-8 => NAD+ + Ubiquinol-8  (cytosol)
   Genes: ndh [b1109]

12. NADPH Quinone Reductase (Ubiquinone-8)
   H+ + NADPH + Ubiquinone-8 => NADP+ + Ubiquinol-8  (cytosol)
   Genes: mdaB [b3028]

13. NAD transhydrogenase, EC 1.6.1.1, 1.6.1.2, 1.6.1.3
   NAD+ + NADPH => NADH + NADP+  (cytosol)
   Genes: sthA [b3962] or (pntB [b1602] and pntA [b1603])

14. Nitrate reductase (Ubiquinol-8) (periplasm)
   2 H+ [cytosol] + Nitrate [cytosol] + Ubiquinol-8 [cytosol] => H2O [cytosol] + 2 H+ [periplasm] + Nitrite [cytosol] + Ubiquinone-8 [cytosol]
   Genes: (narG [b1224] and narH [b1225] and narJ [b1226] and narI [b1227]) or (narV [b1465] and narW [b1466] and narY [b1467] and narZ [b1468])

15. Nitrite Reductase (NADH), EC 1.7.1.15, 1.7.1.4
   5 H+ + 3 NADH + Nitrite => 2 H2O + 3 NAD+ + Ammonium  (cytosol)
   Genes: nirB [b3365] and nirD [b3366]

16. Polyphosphate kinase
   ATP C10H12N5O13P3 + Diphosphate <=> ADP C10H12N5O10P2 + Inorganic triphosphate  (cytosol)
   Genes: ppk [b2501]

17. Polyphosphate kinase
   ATP C10H12N5O13P3 + Phosphate <=> ADP C10H12N5O10P2 + Diphosphate  (cytosol)
   Genes: ppk [b2501]

18. Quinol monooxygenase (Ubiquinol-8)
   2 O2 + Ubiquinol-8 => 2 H+ + 2 Superoxide anion + Ubiquinone-8  (cytosol)
   Genes: ygiN [b3029]

19. Succinate dehydrogenase (irreversible)
   Ubiquinone-8 + Succinate => Fumarate + Ubiquinol-8  (cytosol)
   Genes: sdhC [b0721] and sdhD [b0722] and sdhA [b0723] and sdhB [b0724]

20. Thioredoxin reductase (NADPH), EC 1.6.4.5, 1.8.1.9
   H+ + NADPH + Oxidized thioredoxin => NADP+ + Reduced thioredoxin  (cytosol)
   Genes: (trxB [b0888] and trxC [b2582]) or (trxB [b0888] and trxA [b3781])

21. NAD(P) transhydrogenase (periplasm), EC 1.6.1.1
   2 H+ [periplasm] + NADH [cytosol] + NADP+ [cytosol] => 2 H+ [cytosol] + NAD+ [cytosol] + NADPH [cytosol]
   Genes: pntB [b1602] and pntA [b1603]

22. Dimethyl sulfoxide reductase (Menaquinol 8)
   Dimethyl sulfoxide + Menaquinol 8 => Dimethyl sulfide + H2O + Menaquinone 8  (cytosol)
   Genes: (dmsA [b0894] and dmsB [b0895] and dmsC [b0896]) or (ynfE [b1587] and ynfF [b1588] and ynfG [b1589] and ynfH [b1590])

23. Formate Dehydrogenase (menaquinone-8) (periplasm)
   Formate [periplasm] + 2 H+ [cytosol] + Menaquinone 8 [cytosol] => CO2 [periplasm] + H+ [periplasm] + Menaquinol 8 [cytosol]
   Genes: (fdnG [b1474] and fdnH [b1475] and fdnI [b1476]) or (fdoI [b3892] and fdoH [b3893] and fdoG [b3894])

24. Nitrate reductase (Menaquinol-8) (periplasm)
   2 H+ [cytosol] + Menaquinol 8 [cytosol] + Nitrate [cytosol] => H2O [cytosol] + 2 H+ [periplasm] + Menaquinone 8 [cytosol] + Nitrite [cytosol]
   Genes: (narG [b1224] and narH [b1225] and narJ [b1226] and narI [b1227]) or (narV [b1465] and narW [b1466] and narY [b1467] and narZ [b1468])

25. Hydrogenase (menaquinone8: 2 protons) (periplasm)
   Hydrogen [cytosol] + 2 H+ [cytosol] + Menaquinone 8 [cytosol] => 2 H+ [periplasm] + Menaquinol 8 [cytosol]
   Genes: (hyaA [b0972] and hyaB [b0973] and hyaC [b0974]) or (hybC [b2994] and hybB [b2995] and hybA [b2996] and hybO [b2997])

26. Quinol monooxygenase (menaquinol 8)
   Menaquinol 8 + 2 O2 => 2 H+ + Menaquinone 8 + 2 Superoxide anion  (cytosol)
   Genes: ygiN [b3029]

27. NADH dehydrogenase (menaquinone-8 & 0 protons)
   H+ + Menaquinone 8 + NADH => Menaquinol 8 + NAD+  (cytosol)
   Genes: ndh [b1109]

28. Trimethylamine N-oxide reductase (menaquinol 8)
   H+ + Menaquinol 8 + Trimethylamine N-oxide => H2O + Menaquinone 8 + Trimethylamine  (cytosol)
   Genes: (dmsA [b0894] and dmsB [b0895] and dmsC [b0896]) or (ynfE [b1587] and ynfF [b1588] and ynfG [b1589] and ynfH [b1590])

29. NADPH Quinone Reductase (Menaquinone-8)
   H+ + Menaquinone 8 + NADPH => Menaquinol 8 + NADP+  (cytosol)
   Genes: mdaB [b3028]

30. Dimethyl sulfoxide reductase (Demethylmenaquinol 8)
   2-Demethylmenaquinol 8 + Dimethyl sulfoxide => 2-Demethylmenaquinone 8 + Dimethyl sulfide + H2O  (cytosol)
   Genes: dmsA [b0894] and dmsB [b0895] and dmsC [b0896]

31. Hydrogenase (Demethylmenaquinone-8: 2 protons) (periplasm), EC 1.18.99.1
   2-Demethylmenaquinone 8 [cytosol] + Hydrogen [cytosol] + 2 H+ [cytosol] => 2-Demethylmenaquinol 8 [cytosol] + 2 H+ [periplasm]
   Genes: (hyaA [b0972] and hyaB [b0973] and hyaC [b0974]) or (hybC [b2994] and hybB [b2995] and hybA [b2996] and hybO [b2997])

32. Trimethylamine N-oxide reductase (demethylmenaquinol 8)
   2-Demethylmenaquinol 8 + H+ + Trimethylamine N-oxide => 2-Demethylmenaquinone 8 + H2O + Trimethylamine  (cytosol)
   Genes: dmsA [b0894] and dmsB [b0895] and dmsC [b0896]

33. NADH dehydrogenase (demethylmenaquinone-8 & 0 protons)
   2-Demethylmenaquinone 8 + H+ + NADH => 2-Demethylmenaquinol 8 + NAD+  (cytosol)
   Genes: ndh [b1109]

34. NADPH Quinone Reductase (2-Demethylmenaquinone-8)
   2-Demethylmenaquinone 8 + H+ + NADPH => 2-Demethylmenaquinol 8 + NADP+  (cytosol)
   Genes: mdaB [b3028]

Genes: atpC, atpD, atpG, atpA, atpH, atpF, atpE, atpB, atpI, caiD, cydA, cydB, appC, appB, cyoD, cyoC, cyoB, cyoA, dmsA, dmsB, dmsC, ynfE, ynfF, ynfG, ynfH, fdnG, fdnH, fdnI, fdoI, fdoH, fdoG, gcd, yliI, hyaA, hyaB, hyaC, hybC, hybB, hybA, hybO, hycG, hycF, hycE, hycD, hycC, hycB, dld, ndh, nuoN, nuoM, nuoL, nuoK, nuoJ, nuoI, nuoH, nuoG, nuoF, nuoE, nuoC, nuoB, nuoA, mdaB, sthA, pntB, pntA, narG, narH, narJ, narI, narV, narW, narY, narZ, nirB, nirD, ppk, ygiN, sdhC, sdhD, sdhA, sdhB, trxB, trxC, trxA